Path2Models BMID000000142541: Pyruvate metabolism
Organism: Blattabacterium sp. (Blatta orientalis) str. Tarazona
19 reactions and 23 genes.
The model assigns no subsystems; reactions are grouped by the KEGG pathway of their KEGG reaction, so a group may be only a fragment of its pathway. Arrows are two-way because the pipeline did not curate directions.

reaction | equation | compartment | EC | gene rule | PMID
Acetyl-CoA:carbon-dioxide ligase (ADP-forming) | H(+) + malonyl-CoA(5-) + ADP + phosphate <=> acetyl-CoA(4-) + ATP + bicarbonate | intracellular | 6.4.1.2 | BLBBOR_158 or BLBBOR_474 or BLBBOR_513 or BLBBOR_514 | -
acetyl-CoA:enzyme N6-(dihydrolipoyl)lysine S-acetyltransferase | dihydrolipoylprotein + acetyl-CoA(4-) <=> CoA + [Dihydrolipoyllysine-residue acetyltransferase] S-acetyldihydrolipoyllysine | intracellular | 2.3.1.12 | BLBBOR_100 or BLBBOR_101 or BLBBOR_151 or BLBBOR_218 or BLBBOR_442 | -
R03270 | H(+) + [Dihydrolipoyllysine-residue acetyltransferase] S-acetyldihydrolipoyllysine + Thiamine diphosphate <=> 2-Hydroxyethyl-ThPP + Enzyme N6-(lipoyl)lysine | intracellular | 1.2.4.1 | BLBBOR_101 or BLBBOR_442 or BLBBOR_100 or BLBBOR_151 or BLBBOR_218 | -
pyruvate:thiamin diphosphate acetaldehydetransferase (decarboxylating) | H(+) + H(+) + pyruvate + Thiamine diphosphate <=> CO(2) + 2-Hydroxyethyl-ThPP | intracellular | 1.2.4.1, 2.2.1.6, 4.1.1.1 | BLBBOR_101 or BLBBOR_442 or BLBBOR_551 or BLBBOR_552 or BLBBOR_100 or BLBBOR_151 or BLBBOR_218 | -
ATP:oxaloacetate carboxy-lyase (transphosphorylating;phosphoenolpyruvate-forming) | CO(2) + ADP + phosphoenolpyruvate <=> ATP + oxaloacetate | intracellular | 4.1.1.49 | BLBBOR_079 | -
(S)-malate:NAD+ oxidoreductase | H(+) + NADH(2-) + oxaloacetate <=> NAD(+) + (S)-malate | intracellular | 1.1.1.299, 1.1.1.37, 1.1.1.38 | BLBBOR_613 | -
(S)-malate hydro-lyase (fumarate-forming) | H2O + fumarate(2-) <=> (S)-malate | intracellular | 4.2.1.2 | BLBBOR_533 | -
(S)-Malate:NADP+ oxidoreductase(oxaloacetate-decarboxylating) | CO(2) + pyruvate + NADPH <=> NADP(+) + (S)-malate | intracellular | 1.1.1.38, 1.1.1.39, 1.1.1.40, 4.1.1.3 | BLBBOR_408 | -
(S)-malate:NAD+ oxidoreductase (decarboxylating) | NAD(+) + (S)-malate <=> NADH(2-) + CO(2) + pyruvate | intracellular | 1.1.1.38, 1.1.1.39, 1.1.1.40, 4.1.1.3 | BLBBOR_408 | -
pyruvate:ferredoxin 2-oxidoreductase (CoA-acetylating) | H(+) + CO(2) + reduced ferredoxin + acetyl-CoA(4-) <=> CoA + oxidized ferredoxin + pyruvate | intracellular | 1.2.7.-, 1.2.7.1 | BLBBOR_100 or BLBBOR_101 or BLBBOR_151 or BLBBOR_218 or BLBBOR_442 | -
ATP:pyruvate 2-O-phosphotransferase | pyruvate + ATP <=> H(+) + ADP + phosphoenolpyruvate | intracellular | 2.7.1.40 | BLBBOR_449 | -
phosphate:oxaloacetate carboxy-lyase (adding phosphate;phosphoenolpyruvate-forming) | H(+) + oxaloacetate + phosphate <=> CO(2) + H2O + phosphoenolpyruvate | intracellular | 4.1.1.31 | BLBBOR_079 | -
GTP:oxaloacetate carboxy-lyase (adding GTP;phosphoenolpyruvate-forming) | H(+) + oxaloacetate + GTP <=> CO(2) + GDP(2-) + phosphoenolpyruvate | intracellular | 4.1.1.32 | BLBBOR_079 | -
ITP:oxaloacetate carboxy-lyase (adding ITP; phosphoenolpyruvate-forming) | H(+) + CO(2) + phosphoenolpyruvate + IDP <=> ITP(3-) + oxaloacetate | intracellular | 4.1.1.32, 4.1.1.49 | BLBBOR_079 | -
(S)-malate:NADP+ oxidoreductase | H(+) + oxaloacetate + NADPH <=> NADP(+) + (S)-malate | intracellular | 1.1.1.299, 1.1.1.82 | BLBBOR_613 | -
Acetyl-CoA:formate C-acetyltransferase | CoA + pyruvate <=> acetyl-CoA(4-) + formate | intracellular | 1.97.1.4, 2.3.1.54 | BLBBOR_100 or BLBBOR_101 or BLBBOR_151 or BLBBOR_218 or BLBBOR_442 | -
acetyl-CoA:3-methyl-2-oxobutanoate C-acetyltransferase (thioester-hydrolysing, carboxymethyl-forming) | H2O + acetyl-CoA(4-) + 3-methyl-2-oxobutanoate <=> H(+) + CoA + (2S)-2-isopropylmalate(2-) | intracellular | 2.3.3.13, 4.1.3.12 | BLBBOR_069 | -
enzyme N6-(dihydrolipoyl)lysine:NAD+ oxidoreductase | H(+) + NADH(2-) + Enzyme N6-(lipoyl)lysine <=> dihydrolipoylprotein + NAD(+) | intracellular | 1.8.1.4 | BLBBOR_151 or BLBBOR_218 or BLBBOR_012 or BLBBOR_591 or BLBBOR_592 or BLBBOR_100 or BLBBOR_101 or BLBBOR_442 | -
Succinate:ubiquinone oxidoreductase | succinate(2-) + Ubiquinone <=> Ubiquinol + fumarate(2-) | intracellular | 1.3.5.1 | BLBBOR_155 or BLBBOR_156 or BLBBOR_157 | -

Genes: BLBBOR_101, BLBBOR_442, BLBBOR_551, BLBBOR_552, BLBBOR_100, BLBBOR_151, BLBBOR_218, BLBBOR_012, BLBBOR_591, BLBBOR_592, BLBBOR_079, BLBBOR_533, BLBBOR_613, BLBBOR_069, BLBBOR_408, BLBBOR_158, BLBBOR_474, BLBBOR_513, BLBBOR_514, BLBBOR_449, BLBBOR_155, BLBBOR_156, BLBBOR_157